Glutathione metabolism in Rhizobium gallicum bv. gallicum R602sp
Subsystem of KBase model GCF_000816845.1, a genome-scale metabolic model of Rhizobium gallicum bv. gallicum R602sp. It holds 5 reactions and 13 genes.
The model file names no subsystems; reactions are grouped by the subsystem or pathway that their identifiers have in BiGG, VMH, KEGG or MetaCyc, so a group may be only a fragment of its pathway.

1. gamma-L-Glutamyl-L-cysteine:glycine ligase (ADP-forming), EC 6.3.2.3
   ATP + Glycine + gamma-Glutamylcysteine -> ADP + Phosphate + GSH + H+  (cytosol)
   Genes: RGR602_RS01670 and RGR602_RS31195

2. glutathione gamma-glutamylaminopeptidase, EC 2.3.2.2, 3.4.19.13
   H2O + GSH <-> L-Glutamate + Cys-Gly  (cytosol)
   Genes: RGR602_RS25280 and RGR602_RS17055 and RGR602_RS29665

3. L-Glutamate:L-cysteine gamma-ligase (ADP-forming), EC 6.3.2.2
   ATP + L-Glutamate + L-Cysteine -> ADP + Phosphate + H+ + gamma-Glutamylcysteine  (cytosol)
   Genes: RGR602_RS04260

4. L-cysteinylglycine dipeptidase, EC 3.4.11.1, 3.4.11.2, 3.4.11.23
   H2O + Cys-Gly <-> Glycine + L-Cysteine  (cytosol)
   Genes: (RGR602_RS13545 and RGR602_RS08595) or RGR602_RS06680 or RGR602_RS06050 or RGR602_RS20535 or RGR602_RS01160

5. glutathione:NADP+ oxidoreductase, EC 1.6.4.2, 1.8.1.7
   NADP + 2 GSH <-> NADPH + H+ + Oxidized glutathione  (cytosol)
   Genes: RGR602_RS10605